One subsystem of Path2Models BMID000000141644, a genome-scale metabolic model of Chlamydophila pecorum (strain ATCC VR-628 / E58): 6 reactions and 3 genes.
The model assigns no subsystems; reactions are grouped by the KEGG pathway of their KEGG reaction, so a group may be only a fragment of its pathway. Arrows are two-way because the pipeline did not curate directions.

- H2O + 3'-phosphoadenosine-5'-phosphosulfate <-> adenosine 5'-phosphosulfate + phosphate in the intracellular. 3'-Phospho-5'-adenylyl sulfate 3'-phosphohydrolase (EC 3.1.3.7), encoded by G5S_0112.
- H(+) + 3'-phosphoadenosine-5'-phosphosulfate + ADP <-> adenosine 5'-phosphosulfate + ATP in the intracellular. ATP:adenylylsulfate 3'-phosphotransferase (EC 2.7.1.25), encoded by G5S_0112.
- 3 H2O + 3 NADP(+) + hydrogen sulfide <-> 3 H(+) + 3 NADPH + HSO(3)(-) in the intracellular. hydrogen-sulfide:NADP+ oxidoreductase (EC 1.8.1.2, 1.8.2.2), encoded by G5S_0517 or MetaCyc_GHCA_483_MONOMER.
- 8 H(+) + 3 reduced ferredoxin + HSO(3)(-) <-> 3 oxidized ferredoxin + 3 H2O + hydrogen sulfide in the intracellular. Hydrogen-sulfide:ferredoxin oxidoreductase (EC 1.8.7.1), encoded by G5S_0517.
- 3 H2O + hydrogen sulfide + an oxidized electron acceptor <-> 6 H(+) + AH2 + HSO(3)(-) in the intracellular. hydrogen-sulfide:acceptor oxidoreductase (EC 1.8.99.1), encoded by G5S_0517.
- H(+) + thioredoxin disulfide + adenosine 3',5'-bisphosphate + HSO(3)(-) <-> thioredoxin + 3'-phosphoadenosine-5'-phosphosulfate in the intracellular. adenosine 3',5'-bisphosphate,sulfite:oxidized-thioredoxin oxidoreductase (3'-phosphoadenosine-5'-phosphosulfate -forming) (EC 1.8.4.8), no gene assigned.

Genes: G5S_0112, G5S_0517, MetaCyc_GHCA_483_MONOMER

Subsystem: Sulfur metabolism